ROS detoxification in Bacillus thuringiensis HD 771
Subsystem of AGORA2 Bacillus thuringiensis HD 771, a genome-scale metabolic model of Bacillus thuringiensis HD 771, version 2.01. It holds 3 reactions and 14 genes.

reaction | equation | compartment | EC | gene rule | PMID
Superoxide Dismutase | 2 H+ + 2 superoxide -> Hydrogen peroxide + O2 | cytosol | 1.15.1.1 | (BTG_RS27420 or BTG_RS20865) or BTG_RS12955 or BTG_RS23980 | -
hydrogen peroxide reductase (thioredoxin) | Hydrogen peroxide + Reduced thioredoxin -> 2 H2O + Oxidized thioredoxin | cytosol | 1.11.1.7 | BTG_RS13360 or BTG_RS23280 or BTG_RS25960 or BTG_RS08245 or BTG_RS08750 or BTG_RS18440 or BTG_RS16745 | -
Hydrogen-Peroxide:Hydrogen-Peroxide Oxidoreductase Ec:1.11.1.6 | 2 Hydrogen peroxide -> 2 H2O + O2 | cytosol | 1.11.1.6 | BTG_RS16365 or BTG_RS14500 or BTG_RS04145 | -

Genes: BTG_RS27420, BTG_RS20865, BTG_RS12955, BTG_RS23980, BTG_RS13360, BTG_RS23280, BTG_RS25960, BTG_RS08245, BTG_RS08750, BTG_RS18440, BTG_RS16745, BTG_RS16365, BTG_RS14500, BTG_RS04145